A KEGG organism pathway
Organism: Ralstonia pickettii 12J (Prokaryotes > Bacteria > Betaproteobacteria > Ralstonia)
Genes are placed on KEGG's reference pathway by orthology. The organism may not use every step.

[Reaction sequence 1]
1. Acetyl-CoA <=> Acetyl phosphate. Acetyl-CoA + Orthophosphate <=> CoA + Acetyl phosphate (R00230, EC 2.3.1.8). Catalysed by phosphate acetyltransferase: Rpic_4316.
2. Acetyl phosphate <=> Acetate. ATP + Acetate <=> ADP + Acetyl phosphate (R00315, EC 2.7.2.1). Catalysed by acetate kinase: Rpic_4317.

[Further reactions]
L-Glutamate => 2-Oxoglutarate. L-Glutamate + NAD+ + H2O <=> 2-Oxoglutarate + Ammonia + NADH + H+ (R00243, EC 1.4.1.2). Catalysed by glutamate dehydrogenase: Rpic_4838.
Taurine => 5-L-Glutamyl-taurine. (5-L-Glutamyl)-peptide + Taurine <=> Peptide + 5-L-Glutamyl-taurine (R01687, EC 2.3.2.2). Catalysed by gamma-glutamyltranspeptidase / glutathione hydrolase: Rpic_2766, Rpic_4299.

Name of this pathway: Taurine and hypotaurine metabolism - Ralstonia pickettii 12J
KEGG pathway rpi00430
Class: Metabolism > Metabolism of other amino acids

[Modules complete in this genome]
Phosphate acetyltransferase-acetate kinase pathway, acetyl-CoA => acetate (M00579)
